One subsystem of AGORA2 Escherichia coli EC4196, a genome-scale metabolic model of Escherichia coli EC4196, version 2.01: 1137 reactions (part 4 of 5).

680. Ketoprofen Glucuronide diffusion extracellular to periplasm
   Ketoprofen Glucuronide [extracellular space] <=> Ketoprofen Glucuronide [periplasm]

681. Glucuronate transport in via proton symport Ketoprofen Glucuronide, periplasmatic
   H+ [periplasm] + Ketoprofen Glucuronide [periplasm] => H+ [cytosol] + Ketoprofen Glucuronide [cytosol]

682. beta-glucuronidase reaction product export Ketoprofen (2-(3-Benzoylphenyl)Propionic Acid), periplasmatic
   Ketoprofen (2-(3-Benzoylphenyl)Propionic Acid) [cytosol] => Ketoprofen (2-(3-Benzoylphenyl)Propionic Acid) [periplasm]

683. Ketoprofen (2-(3-Benzoylphenyl)Propionic Acid) diffusion extracellular to periplasm
   Ketoprofen (2-(3-Benzoylphenyl)Propionic Acid) [extracellular space] <=> Ketoprofen (2-(3-Benzoylphenyl)Propionic Acid) [periplasm]

684. potassium diffusion extracellular to periplasm
   potassium [extracellular space] <=> potassium [periplasm]

685. potassium transport via uniport reversible (facilitated diffusion), periplasmatic
   potassium [periplasm] <=> potassium [cytosol]

686. potassium proton antiporter irreversible, periplasmatic
   H+ [periplasm] + potassium [cytosol] => H+ [cytosol] + potassium [periplasm]

687. Lactulose diffusion extracellular to periplasm
   Lactulose [extracellular space] <=> Lactulose [periplasm]

688. Lactulose transport via proton symport, periplasmatic
   H+ [periplasm] + Lactulose [periplasm] <=> H+ [cytosol] + Lactulose [cytosol]

689. D-lactate diffusion extracellular to periplasm
   D-lactate [extracellular space] <=> D-lactate [periplasm]

690. D-Lactate Transport via Proton Symport, periplasmatic
   H+ [periplasm] + D-lactate [periplasm] <=> H+ [cytosol] + D-lactate [cytosol]

691. L-lactate diffusion extracellular to periplasm
   L-lactate [extracellular space] <=> L-lactate [periplasm]

692. L-Lactate Reversible Transport via Proton Symport, periplasmatic
   H+ [periplasm] + L-lactate [periplasm] <=> H+ [cytosol] + L-lactate [cytosol]

693. Lactose diffusion extracellular to periplasm
   Lactose [extracellular space] <=> Lactose [periplasm]

694. lactose transport via ABC system (import), periplasmatic
   ATP [cytosol] + H2O [cytosol] + Lactose [periplasm] => ADP [cytosol] + H+ [cytosol] + Lactose [cytosol] + phosphate [cytosol]

695. Lactose transport via proton symport, periplasmatic
   H+ [periplasm] + Lactose [periplasm] <=> H+ [cytosol] + Lactose [cytosol]

696. L-cysteate(1-) diffusion extracellular to periplasm
   L-cysteate(1-) [extracellular space] <=> L-cysteate(1-) [periplasm]

697. L-cysteate transport via ABC system, periplasmatic
   L-cysteate(1-) [periplasm] + ATP [cytosol] + H2O [cytosol] => L-cysteate(1-) [cytosol] + ADP [cytosol] + H+ [cytosol] + phosphate [cytosol]

698. L-leucine diffusion extracellular to periplasm
   L-leucine [extracellular space] <=> L-leucine [periplasm]

699. L-leucine transport via ABC system, periplasmatic
   ATP [cytosol] + H2O [cytosol] + L-leucine [periplasm] => ADP [cytosol] + H+ [cytosol] + L-leucine [cytosol] + phosphate [cytosol]

700. L-leucine reversible transport via proton symport, periplasmatic
   H+ [periplasm] + L-leucine [periplasm] <=> H+ [cytosol] + L-leucine [cytosol]

701. beta-glucuronidase reaction product export Losartan-E3174/ losartan-M6, periplasmatic
   Losartan-E3174/ losartan-M6 [cytosol] => Losartan-E3174/ losartan-M6 [periplasm]

702. Losartan-E3174/ losartan-M6 diffusion extracellular to periplasm
   Losartan-E3174/ losartan-M6 [extracellular space] <=> Losartan-E3174/ losartan-M6 [periplasm]

703. Losartan-N1-glucuronide diffusion extracellular to periplasm
   Losartan-N1-glucuronide [extracellular space] <=> Losartan-N1-glucuronide [periplasm]

704. Glucuronate transport in via proton symport Losartan-N1-glucuronide, periplasmatic
   H+ [periplasm] + Losartan-N1-glucuronide [periplasm] => H+ [cytosol] + Losartan-N1-glucuronide [cytosol]

705. Losartan-M4 (glucuronide derivative) diffusion extracellular to periplasm
   Losartan-M4 (glucuronide derivative) [extracellular space] <=> Losartan-M4 (glucuronide derivative) [periplasm]

706. Glucuronate transport in via proton symport Losartan-M4 (glucuronide derivative), periplasmatic
   H+ [periplasm] + Losartan-M4 (glucuronide derivative) [periplasm] => H+ [cytosol] + Losartan-M4 (glucuronide derivative) [cytosol]

707. Losartan-N2-glucuronide / Losartan-M7 diffusion extracellular to periplasm
   Losartan-N2-glucuronide / Losartan-M7 [extracellular space] <=> Losartan-N2-glucuronide / Losartan-M7 [periplasm]

708. Glucuronate transport in via proton symport Losartan-N2-glucuronide / Losartan-M7, periplasmatic
   H+ [periplasm] + Losartan-N2-glucuronide / Losartan-M7 [periplasm] => H+ [cytosol] + Losartan-N2-glucuronide / Losartan-M7 [cytosol]

709. beta-glucuronidase reaction product export Losartan, periplasmatic
   Losartan [cytosol] => Losartan [periplasm]

710. Losartan diffusion extracellular to periplasm
   Losartan [extracellular space] <=> Losartan [periplasm]

711. Glycodeoxycholic Acid diffusion extracellular to periplasm
   Glycodeoxycholic Acid [extracellular space] <=> Glycodeoxycholic Acid [periplasm]

712. Maltohexaose diffusion extracellular to periplasm
   Maltohexaose [extracellular space] <=> Maltohexaose [periplasm]

713. maltohexaose transport via ABC system, periplasmatic
   ATP [cytosol] + H2O [cytosol] + Maltohexaose [periplasm] => ADP [cytosol] + H+ [cytosol] + Maltohexaose [cytosol] + phosphate [cytosol]

714. maltotriose diffusion extracellular to periplasm
   maltotriose [extracellular space] <=> maltotriose [periplasm]

715. Maltotriose transport via ABC system, periplasmatic, EC 3.6.3
   ATP [cytosol] + H2O [cytosol] + maltotriose [periplasm] => ADP [cytosol] + H+ [cytosol] + maltotriose [cytosol] + phosphate [cytosol]

716. Maltose diffusion extracellular to periplasm
   Maltose [extracellular space] <=> Maltose [periplasm]

717. maltose transport via ABC system, periplasmatic, EC 3.6.3.19
   ATP [cytosol] + H2O [cytosol] + Maltose [periplasm] => ADP [cytosol] + H+ [cytosol] + Maltose [cytosol] + phosphate [cytosol]

718. maltose transport via PEP:Pyr PTS, periplasmatic
   Maltose [periplasm] + Phosphoenolpyruvate [cytosol] => Maltose 6-phosphate [cytosol] + Pyruvate [cytosol]

719. (S)-malate(2-) diffusion extracellular to periplasm
   L-malate [extracellular space] <=> L-malate [periplasm]

720. Malate transport via proton symport (2 H), periplasmatic
   2 H+ [periplasm] + L-malate [periplasm] => 2 H+ [cytosol] + L-malate [cytosol]

721. L-malate reversible transport via proton symport, periplasmatic
   H+ [periplasm] + L-malate [periplasm] <=> H+ [cytosol] + L-malate [cytosol]

722. D-Mannose 6-phosphate diffusion extracellular to periplasm
   D-Mannose 6-phosphate [extracellular space] <=> D-Mannose 6-phosphate [periplasm]

723. Mannose-6-phosphate transport via phosphate antiport, periplasmatic
   D-Mannose 6-phosphate [periplasm] + 2 phosphate [cytosol] => D-Mannose 6-phosphate [cytosol] + 2 phosphate [periplasm]

724. D-Mannose diffusion extracellular to periplasm
   D-Mannose [extracellular space] <=> D-Mannose [periplasm]

725. mannose transport via ABC transporter, periplasmatic
   ATP [cytosol] + H2O [cytosol] + D-Mannose [periplasm] => ADP [cytosol] + H+ [cytosol] + D-Mannose [cytosol] + phosphate [cytosol]

726. D-mannose transport via PEP:Pyr PTS, periplasmatic
   D-Mannose [periplasm] + Phosphoenolpyruvate [cytosol] => D-Mannose 6-phosphate [cytosol] + Pyruvate [cytosol]

727. Midazolam-Glucuronide diffusion extracellular to periplasm
   Midazolam-Glucuronide [extracellular space] <=> Midazolam-Glucuronide [periplasm]

728. Glucuronate transport in via proton symport Midazolam-glucuronide, periplasmatic
   H+ [periplasm] + Midazolam-Glucuronide [periplasm] => H+ [cytosol] + Midazolam-Glucuronide [cytosol]

729. Midazolam Glucuronide diffusion extracellular to periplasm
   Midazolam Glucuronide [extracellular space] <=> Midazolam Glucuronide [periplasm]

730. Glucuronate transport in via proton symport Midazolam Glucuronide, periplasmatic
   H+ [periplasm] + Midazolam Glucuronide [periplasm] => H+ [cytosol] + Midazolam Glucuronide [cytosol]

731. beta-glucuronidase reaction product export Midazolam, periplasmatic
   Midazolam [cytosol] => Midazolam [periplasm]

732. Midazolam diffusion extracellular to periplasm
   Midazolam [extracellular space] <=> Midazolam [periplasm]

733. Melibiose diffusion extracellular to periplasm
   Melibiose [extracellular space] <=> Melibiose [periplasm]

734. Melibiose transport in via symport, reversible, periplasmatic
   H+ [periplasm] + Melibiose [periplasm] <=> H+ [cytosol] + Melibiose [cytosol]

735. methanol diffusion extracellular to periplasm
   methanol [extracellular space] <=> methanol [periplasm]

736. Methanol Diffusion, periplasmatic
   methanol [periplasm] <=> methanol [cytosol]

737. L-methionyl-L-alanine diffusion extracellular to periplasm
   L-methionyl-L-alanine [extracellular space] <=> L-methionyl-L-alanine [periplasm]

738. L-methionyl-L-alanine transport via ABC system, periplasmatic
   ATP [cytosol] + H2O [cytosol] + L-methionyl-L-alanine [periplasm] => ADP [cytosol] + H+ [cytosol] + L-methionyl-L-alanine [cytosol] + phosphate [cytosol]

739. L-methionine-R-sulfoxide diffusion extracellular to periplasm
   L-methionine-R-sulfoxide [extracellular space] <=> L-methionine-R-sulfoxide [periplasm]

740. L-methionine R-oxide transport via ABC system, periplasmatic
   ATP [cytosol] + H2O [cytosol] + L-methionine-R-sulfoxide [periplasm] => ADP [cytosol] + H+ [cytosol] + L-methionine-R-sulfoxide [cytosol] + phosphate [cytosol]

741. L-Methionine Sulfoxide diffusion extracellular to periplasm
   L-Methionine Sulfoxide [extracellular space] <=> L-Methionine Sulfoxide [periplasm]

742. L-methionine S-oxide transport via ABC system, periplasmatic
   ATP [cytosol] + H2O [cytosol] + L-Methionine Sulfoxide [periplasm] => ADP [cytosol] + H+ [cytosol] + L-Methionine Sulfoxide [cytosol] + phosphate [cytosol]

743. D-Methionine diffusion extracellular to periplasm
   D-Methionine [extracellular space] <=> D-Methionine [periplasm]

744. D-methionine transport via ABC system, periplasmatic
   ATP [cytosol] + H2O [cytosol] + D-Methionine [periplasm] => ADP [cytosol] + H+ [cytosol] + D-Methionine [cytosol] + phosphate [cytosol]

745. L-methionine diffusion extracellular to periplasm
   L-methionine [extracellular space] <=> L-methionine [periplasm]

746. magnesium diffusion extracellular to periplasm
   magnesium [extracellular space] <=> magnesium [periplasm]

747. magnesium transport via ABC system, periplasmatic
   ATP [cytosol] + H2O [cytosol] + magnesium [periplasm] => ADP [cytosol] + H+ [cytosol] + magnesium [cytosol] + phosphate [cytosol]

748. magnesium transport in/out via permease (no H+), periplasmatic
   magnesium [cytosol] <=> magnesium [periplasm]

749. Misonidazole Glucuronide diffusion extracellular to periplasm
   Misonidazole Glucuronide [extracellular space] <=> Misonidazole Glucuronide [periplasm]

750. Glucuronate transport in via proton symport Misonidazole Glucuronide, periplasmatic
   H+ [periplasm] + Misonidazole Glucuronide [periplasm] => H+ [cytosol] + Misonidazole Glucuronide [cytosol]

751. beta-glucuronidase reaction product export Misonidazole, periplasmatic
   Misonidazole [cytosol] => Misonidazole [periplasm]

752. Misonidazole diffusion extracellular to periplasm
   Misonidazole [extracellular space] <=> Misonidazole [periplasm]

753. Menaquinone Secretion/ Uptake (Menaquinone 8), periplasmatic
   Menaquinone 8 [cytosol] <=> Menaquinone 8 [periplasm]

754. Menaquinone 8 diffusion extracellular to periplasm
   Menaquinone 8 [extracellular space] <=> Menaquinone 8 [periplasm]

755. Mn2+ diffusion extracellular to periplasm
   Mn2+ [extracellular space] <=> Mn2+ [periplasm]

756. manganese transport in via proton symport, periplasmatic
   H+ [periplasm] + Mn2+ [periplasm] => H+ [cytosol] + Mn2+ [cytosol]

757. D-Mannitol diffusion extracellular to periplasm
   D-Mannitol [extracellular space] <=> D-Mannitol [periplasm]

758. mannitol transport via PEP:Pyr PTS, periplasmatic
   D-Mannitol [periplasm] + Phosphoenolpyruvate [cytosol] => D-Mannitol 1-phosphate [cytosol] + Pyruvate [cytosol]

759. 3-(n-Morpholino)Propanesulfonic Acid diffusion extracellular to periplasm
   3-(n-Morpholino)Propanesulfonic Acid [extracellular space] <=> 3-(n-Morpholino)Propanesulfonic Acid [periplasm]

760. MOPS transport via ABC system, periplasmatic
   ATP [cytosol] + H2O [cytosol] + 3-(n-Morpholino)Propanesulfonic Acid [periplasm] => ADP [cytosol] + H+ [cytosol] + 3-(n-Morpholino)Propanesulfonic Acid [cytosol] + phosphate [cytosol]

761. Menaquinone 7 secretion, periplasmatic
   Menaquinone 7 [cytosol] => Menaquinone 7 [periplasm]

762. Menaquinone 7 diffusion extracellular to periplasm
   Menaquinone 7 [extracellular space] <=> Menaquinone 7 [periplasm]

763. Morphine 3-Glucuronide diffusion extracellular to periplasm
   Morphine 3-Glucuronide [extracellular space] <=> Morphine 3-Glucuronide [periplasm]

764. Glucuronate transport in via proton symport Morphine 3-Glucuronide, periplasmatic
   H+ [periplasm] + Morphine 3-Glucuronide [periplasm] => H+ [cytosol] + Morphine 3-Glucuronide [cytosol]

765. Morphine 6-Glucuronide diffusion extracellular to periplasm
   Morphine 6-Glucuronide [extracellular space] <=> Morphine 6-Glucuronide [periplasm]

766. Glucuronate transport in via proton symport Morphine 6-Glucuronide, periplasmatic
   H+ [periplasm] + Morphine 6-Glucuronide [periplasm] => H+ [cytosol] + Morphine 6-Glucuronide [cytosol]

767. beta-glucuronidase reaction product export Morphine, periplasmatic
   Morphine [cytosol] => Morphine [periplasm]

768. Morphine diffusion extracellular to periplasm
   Morphine [extracellular space] <=> Morphine [periplasm]

769. methanesulfonate diffusion extracellular to periplasm
   methanesulfonate [extracellular space] <=> methanesulfonate [periplasm]

770. methanesulfonate transport via ABC system (periplasm), periplasmatic
   ATP [cytosol] + H2O [cytosol] + methanesulfonate [periplasm] => ADP [cytosol] + H+ [cytosol] + methanesulfonate [cytosol] + phosphate [cytosol]

771. Transport of Thf, Extracellular , periplasmatic
   5-Methyltetrahydrofolate [cytosol] => 5-Methyltetrahydrofolate [periplasm]

772. Metronidazole Beta-D-Glucuronide diffusion extracellular to periplasm
   Metronidazole Beta-D-Glucuronide [extracellular space] <=> Metronidazole Beta-D-Glucuronide [periplasm]

773. Glucuronate transport in via proton symport Metronidazole Beta-D-Glucuronide, periplasmatic
   H+ [periplasm] + Metronidazole Beta-D-Glucuronide [periplasm] => H+ [cytosol] + Metronidazole Beta-D-Glucuronide [cytosol]

774. beta-glucuronidase reaction product export Metronidazole, periplasmatic
   Metronidazole [cytosol] => Metronidazole [periplasm]

775. Metronidazole diffusion extracellular to periplasm
   Metronidazole [extracellular space] <=> Metronidazole [periplasm]

776. Sodium diffusion extracellular to periplasm
   Sodium [extracellular space] <=> Sodium [periplasm]

777. Nicotinic acid transport by proton symport reversible, periplasmatic
   H+ [cytosol] + Nicotinate [cytosol] <=> H+ [periplasm] + Nicotinate [periplasm]

778. Nicotinate diffusion extracellular to periplasm
   Nicotinate [extracellular space] <=> Nicotinate [periplasm]

779. Sodium Proton Antiporter (H:Na Is 1:1), periplasmatic
   H+ [periplasm] + Sodium [cytosol] <=> H+ [cytosol] + Sodium [periplasm]

780. Nicotinamide transport by proton symport reversible, periplasmatic
   H+ [cytosol] + Nicotinamide [cytosol] <=> H+ [periplasm] + Nicotinamide [periplasm]

781. Nicotinamide diffusion extracellular to periplasm
   Nicotinamide [extracellular space] <=> Nicotinamide [periplasm]

782. Nitrosochloramphenicol diffusion extracellular to periplasm
   Nitrosochloramphenicol [extracellular space] <=> Nitrosochloramphenicol [periplasm]

783. Transport of Ammonium ion, periplasmatic
   Ammonium [periplasm] <=> Ammonium [cytosol]

784. Ammonium diffusion extracellular to periplasm
   Ammonium [extracellular space] <=> Ammonium [periplasm]

785. NMN diffusion extracellular to periplasm
   NMN [extracellular space] <=> NMN [periplasm]

786. NMN permease, periplasmatic
   NMN [periplasm] => NMN [cytosol]

787. Nitrite diffusion extracellular to periplasm
   Nitrite [extracellular space] <=> Nitrite [periplasm]

788. nitrite transport in via proton symport, irreversible, periplasmatic
   H+ [periplasm] + Nitrite [periplasm] => H+ [cytosol] + Nitrite [cytosol]

789. nitrate transport in via nitrite antiport, periplasmatic
   Nitrite [cytosol] + Nitrate [periplasm] => Nitrite [periplasm] + Nitrate [cytosol]

790. Nitrate diffusion extracellular to periplasm
   Nitrate [extracellular space] <=> Nitrate [periplasm]

791. nitrate transport via ABC system, periplasmatic, EC 3.6.3.26
   ATP [cytosol] + H2O [cytosol] + Nitrate [periplasm] => ADP [cytosol] + H+ [cytosol] + Nitrate [cytosol] + phosphate [cytosol]

792. nitrate transport in via proton symport, periplasmatic
   H+ [periplasm] + Nitrate [periplasm] => H+ [cytosol] + Nitrate [cytosol]

793. Nisoldipine (M5) Glucuronide diffusion extracellular to periplasm
   Nisoldipine (M5) Glucuronide [extracellular space] <=> Nisoldipine (M5) Glucuronide [periplasm]

794. Glucuronate transport in via proton symport Nisoldipine (M5) Glucuronide, periplasmatic
   H+ [periplasm] + Nisoldipine (M5) Glucuronide [periplasm] => H+ [cytosol] + Nisoldipine (M5) Glucuronide [cytosol]

795. beta-glucuronidase reaction product export Nisoldipine (M5), periplasmatic
   Nisoldipine (M5) [cytosol] => Nisoldipine (M5) [periplasm]

796. Nisoldipine (M5) diffusion extracellular to periplasm
   Nisoldipine (M5) [extracellular space] <=> Nisoldipine (M5) [periplasm]

797. Norverapamil Glucuronide diffusion extracellular to periplasm
   Norverapamil Glucuronide [extracellular space] <=> Norverapamil Glucuronide [periplasm]

798. Glucuronate transport in via proton symport Norverapamil Glucuronide, periplasmatic
   H+ [periplasm] + Norverapamil Glucuronide [periplasm] => H+ [cytosol] + Norverapamil Glucuronide [cytosol]

799. Norverapamil diffusion extracellular to periplasm
   Norverapamil [extracellular space] <=> Norverapamil [periplasm]

800. Nitrazepam, Benzalin, Neozepam diffusion extracellular to periplasm
   Nitrazepam, Benzalin, Neozepam [extracellular space] <=> Nitrazepam, Benzalin, Neozepam [periplasm]

801. N-Hydroxylated Phenacetin Glucuronide diffusion extracellular to periplasm
   N-Hydroxylated Phenacetin Glucuronide [extracellular space] <=> N-Hydroxylated Phenacetin Glucuronide [periplasm]

802. Glucuronate transport in via proton symport N-Hydroxylated Phenacetin Glucuronide, periplasmatic
   N-Hydroxylated Phenacetin Glucuronide [periplasm] + H+ [periplasm] => N-Hydroxylated Phenacetin Glucuronide [cytosol] + H+ [cytosol]

803. beta-glucuronidase reaction product export N-Hydroxylated Phenacetin, periplasmatic
   N-Hydroxylated Phenacetin [cytosol] => N-Hydroxylated Phenacetin [periplasm]

804. N-Hydroxylated Phenacetin diffusion extracellular to periplasm
   N-Hydroxylated Phenacetin [extracellular space] <=> N-Hydroxylated Phenacetin [periplasm]

805. O2 transport in via diffusion, periplasmatic
   O2 [periplasm] => O2 [cytosol]

806. O2 diffusion extracellular to periplasm
   O2 [extracellular space] <=> O2 [periplasm]

807. octadecanoate (n-C18:0) diffusion extracellular to periplasm
   octadecanoate (n-C18:0) [extracellular space] <=> octadecanoate (n-C18:0) [periplasm]

808. Octadecanoate transport via proton symport, periplasmatic
   H+ [periplasm] + octadecanoate (n-C18:0) [periplasm] => H+ [cytosol] + octadecanoate (n-C18:0) [cytosol]

809. O-Desmethylepigalantamine Glucuronide diffusion extracellular to periplasm
   O-Desmethylepigalantamine Glucuronide [extracellular space] <=> O-Desmethylepigalantamine Glucuronide [periplasm]

810. Glucuronate transport in via proton symport O-Desmethylepigalantamine Glucuronide, periplasmatic
   H+ [periplasm] + O-Desmethylepigalantamine Glucuronide [periplasm] => H+ [cytosol] + O-Desmethylepigalantamine Glucuronide [cytosol]

811. beta-glucuronidase reaction product export O-Desmethylepigalantamine, periplasmatic
   O-Desmethylepigalantamine [cytosol] => O-Desmethylepigalantamine [periplasm]

812. O-Desmethylepigalantamine diffusion extracellular to periplasm
   O-Desmethylepigalantamine [extracellular space] <=> O-Desmethylepigalantamine [periplasm]

813. O-Desmethylgalantamine Glucuronide diffusion extracellular to periplasm
   O-Desmethylgalantamine Glucuronide [extracellular space] <=> O-Desmethylgalantamine Glucuronide [periplasm]

814. Glucuronate transport in via proton symport O-Desmethylgalantamine Glucuronide, periplasmatic
   H+ [periplasm] + O-Desmethylgalantamine Glucuronide [periplasm] => H+ [cytosol] + O-Desmethylgalantamine Glucuronide [cytosol]

815. beta-glucuronidase reaction product export O-Desmethylgalantamine, periplasmatic
   O-Desmethylgalantamine [cytosol] => O-Desmethylgalantamine [periplasm]

816. O-Desmethylgalantamine diffusion extracellular to periplasm
   O-Desmethylgalantamine [extracellular space] <=> O-Desmethylgalantamine [periplasm]

817. Etravarine Monohydroxylated Glucuronide (M7) diffusion extracellular to periplasm
   Etravarine Monohydroxylated Glucuronide (M7) [extracellular space] <=> Etravarine Monohydroxylated Glucuronide (M7) [periplasm]

818. Glucuronate transport in via proton symport Etravarine Monohydroxylated Glucuronide (M7), periplasmatic
   H+ [periplasm] + Etravarine Monohydroxylated Glucuronide (M7) [periplasm] => H+ [cytosol] + Etravarine Monohydroxylated Glucuronide (M7) [cytosol]

819. beta-glucuronidase reaction product export Etravarine Monohydroxylated (M1  M2  M3), periplasmatic
   Etravarine Monohydroxylated (M1, M2, M3) [cytosol] => Etravarine Monohydroxylated (M1, M2, M3) [periplasm]

820. Etravarine Monohydroxylated (M1, M2, M3) diffusion extracellular to periplasm
   Etravarine Monohydroxylated (M1, M2, M3) [extracellular space] <=> Etravarine Monohydroxylated (M1, M2, M3) [periplasm]

821. Phenobarbital O-Glucuronide diffusion extracellular to periplasm
   Phenobarbital O-Glucuronide [extracellular space] <=> Phenobarbital O-Glucuronide [periplasm]

822. Glucuronate transport in via proton symport Phenobarbital O-Glucuronide, periplasmatic
   H+ [periplasm] + Phenobarbital O-Glucuronide [periplasm] => H+ [cytosol] + Phenobarbital O-Glucuronide [cytosol]

823. beta-glucuronidase reaction product export P-Hydroxyphenobarbital, periplasmatic
   P-Hydroxyphenobarbital [cytosol] => P-Hydroxyphenobarbital [periplasm]

824. P-Hydroxyphenobarbital diffusion extracellular to periplasm
   P-Hydroxyphenobarbital [extracellular space] <=> P-Hydroxyphenobarbital [periplasm]

825. Oxalate secretion by diffusion, periplasmatic
   oxalate(2-) [cytosol] => oxalate(2-) [periplasm]

826. oxalate(2-) diffusion extracellular to periplasm
   oxalate(2-) [extracellular space] <=> oxalate(2-) [periplasm]

827. phenylacetate diffusion extracellular to periplasm
   phenylacetate [extracellular space] <=> phenylacetate [periplasm]

828. phenylacetate transport in via proton symporter, periplasmatic
   H+ [periplasm] + phenylacetate [periplasm] <=> H+ [cytosol] + phenylacetate [cytosol]

829. Lead diffusion extracellular to periplasm
   Lead [extracellular space] <=> Lead [periplasm]

830. Lead (Pb+2) ABC transporter, periplasmatic
   ATP [cytosol] + H2O [cytosol] + Lead [cytosol] => ADP [cytosol] + H+ [cytosol] + Lead [periplasm] + phosphate [cytosol]

831. p-Cresol diffusion extracellular to periplasm
   p-Cresol [extracellular space] <=> p-Cresol [periplasm]

832. p-cresol transport via proton symport, periplasmatic
   H+ [periplasm] + p-Cresol [periplasm] <=> H+ [cytosol] + p-Cresol [cytosol]

833. Protoheme diffusion extracellular to periplasm
   Protoheme [extracellular space] <=> Protoheme [periplasm]

834. Heme transport via ABC system, periplasmatic
   ATP [cytosol] + H2O [cytosol] + Protoheme [periplasm] => ADP [cytosol] + H+ [cytosol] + Protoheme [cytosol] + phosphate [cytosol]

835. L-phenylalanine diffusion extracellular to periplasm
   L-phenylalanine [extracellular space] <=> L-phenylalanine [periplasm]

836. L-phenylalanine transport via proton symport, periplasmatic
   H+ [periplasm] + L-phenylalanine [periplasm] => H+ [cytosol] + L-phenylalanine [cytosol]

837. Transport of L-Phenylalanine  via Diffusion, periplasmatic
   L-phenylalanine [periplasm] <=> L-phenylalanine [cytosol]

838. 3-(3-Hydroxyphenyl)Propionate Glucuronide diffusion extracellular to periplasm
   3-(3-Hydroxyphenyl)Propionate Glucuronide [extracellular space] <=> 3-(3-Hydroxyphenyl)Propionate Glucuronide [periplasm]

839. Glucuronate transport in via proton symport 3-(3-Hydroxyphenyl)Propionate Glucuronide, periplasmatic
   H+ [periplasm] + 3-(3-Hydroxyphenyl)Propionate Glucuronide [periplasm] => H+ [cytosol] + 3-(3-Hydroxyphenyl)Propionate Glucuronide [cytosol]

840. beta-glucuronidase reaction product export 3-(3-hydroxyphenyl)propionate, periplasmatic
   p-hydroxyphenylpropionic acid [cytosol] => p-hydroxyphenylpropionic acid [periplasm]

841. p-hydroxyphenylpropionic acid diffusion extracellular to periplasm
   p-hydroxyphenylpropionic acid [extracellular space] <=> p-hydroxyphenylpropionic acid [periplasm]

842. Phenacetin Glucuronide diffusion extracellular to periplasm
   Phenacetin Glucuronide [extracellular space] <=> Phenacetin Glucuronide [periplasm]

843. Glucuronate transport in via proton symport Phenacetin Glucuronide, periplasmatic
   H+ [periplasm] + Phenacetin Glucuronide [periplasm] => H+ [cytosol] + Phenacetin Glucuronide [cytosol]

844. Pimelate diffusion extracellular to periplasm
   Pimelate [extracellular space] <=> Pimelate [periplasm]

845. pimelate transport via diffusion, reversible, periplasmatic
   Pimelate [periplasm] <=> Pimelate [cytosol]

846. phosphate transport via ABC system, periplasmatic
   ATP [cytosol] + H2O [cytosol] + phosphate [periplasm] => ADP [cytosol] + H+ [cytosol] + 2 phosphate [cytosol]

847. PIt6b irreversible, periplasmatic
   H+ [periplasm] + phosphate [periplasm] => H+ [cytosol] + phosphate [cytosol]

848. PIt7ir, periplasmatic
   3 Sodium [periplasm] + phosphate [periplasm] => 3 Sodium [cytosol] + phosphate [cytosol]

849. hydrogenphosphate diffusion extracellular to periplasm
   phosphate [extracellular space] <=> phosphate [periplasm]

850. (R)-Pantothenate diffusion extracellular to periplasm
   (R)-Pantothenate [extracellular space] <=> (R)-Pantothenate [periplasm]

851. Pantothenate sodium symporter, periplasmatic
   Sodium [periplasm] + (R)-Pantothenate [periplasm] => Sodium [cytosol] + (R)-Pantothenate [cytosol]

852. Propionate transport via proton symport reversible, periplasmatic
   H+ [cytosol] + Propionate [cytosol] <=> H+ [periplasm] + Propionate [periplasm]

853. propionate diffusion extracellular to periplasm
   Propionate [extracellular space] <=> Propionate [periplasm]

854. Diphosphate exporter, periplasmatic
   Diphosphate [cytosol] => Diphosphate [periplasm]

855. Diphosphate diffusion extracellular to periplasm
   Diphosphate [extracellular space] <=> Diphosphate [periplasm]

856. Phenylpropanoate diffusion extracellular to periplasm
   Phenylpropanoate [extracellular space] <=> Phenylpropanoate [periplasm]

857. 3-phenylpropionate transport via proton symport, reversible, periplasmatic
   H+ [periplasm] + Phenylpropanoate [periplasm] <=> H+ [cytosol] + Phenylpropanoate [cytosol]

858. Probenecid Acyl Beta-D-Glucuronide diffusion extracellular to periplasm
   Probenecid Acyl Beta-D-Glucuronide [extracellular space] <=> Probenecid Acyl Beta-D-Glucuronide [periplasm]

859. Glucuronate transport in via proton symport Probenecid Acyl Beta-D-Glucuronide, periplasmatic
   H+ [periplasm] + Probenecid Acyl Beta-D-Glucuronide [periplasm] => H+ [cytosol] + Probenecid Acyl Beta-D-Glucuronide [cytosol]

860. beta-glucuronidase reaction product export Probenecid, periplasmatic
   Probenecid [cytosol] => Probenecid [periplasm]

861. Probenecid diffusion extracellular to periplasm
   Probenecid [extracellular space] <=> Probenecid [periplasm]

862. Prontosil Glucuronide diffusion extracellular to periplasm
   Prontosil Glucuronide [extracellular space] <=> Prontosil Glucuronide [periplasm]

863. Glucuronate transport in via proton symport Prontosil Glucuronide, periplasmatic
   H+ [periplasm] + Prontosil Glucuronide [periplasm] => H+ [cytosol] + Prontosil Glucuronide [cytosol]

864. beta-glucuronidase reaction product export Prontosil, periplasmatic
   Prontosil [cytosol] => Prontosil [periplasm]

865. Prontosil diffusion extracellular to periplasm
   Prontosil [extracellular space] <=> Prontosil [periplasm]

866. Propranolol Glucuronide diffusion extracellular to periplasm
   Propranolol Glucuronide [extracellular space] <=> Propranolol Glucuronide [periplasm]

867. Glucuronate transport in via proton symport Propranolol Glucuronide, periplasmatic
   H+ [periplasm] + Propranolol Glucuronide [periplasm] => H+ [cytosol] + Propranolol Glucuronide [cytosol]

868. beta-glucuronidase reaction product export Propranolol, periplasmatic
   Propranolol [cytosol] => Propranolol [periplasm]

869. Propranolol diffusion extracellular to periplasm
   Propranolol [extracellular space] <=> Propranolol [periplasm]

870. L-proline diffusion extracellular to periplasm
   L-proline [extracellular space] <=> L-proline [periplasm]

871. Transport of Proline via Pat4, periplasmatic
   L-proline [periplasm] <=> L-proline [cytosol]

872. L-proline transport via ABC system, periplasmatic
   ATP [cytosol] + H2O [cytosol] + L-proline [periplasm] => ADP [cytosol] + H+ [cytosol] + phosphate [cytosol] + L-proline [cytosol]

873. L proline transport in via proton symport, periplasmatic
   H+ [periplasm] + L-proline [periplasm] => H+ [cytosol] + L-proline [cytosol]

874. Na+/Proline-L Symporter, periplasmatic
   Sodium [periplasm] + L-proline [periplasm] => Sodium [cytosol] + L-proline [cytosol]

875. Paroxetine Mii Glucuronide diffusion extracellular to periplasm
   Paroxetine Mii Glucuronide [extracellular space] <=> Paroxetine Mii Glucuronide [periplasm]

876. Glucuronate transport in via proton symport Paroxetine Mii Glucuronide, periplasmatic
   H+ [periplasm] + Paroxetine Mii Glucuronide [periplasm] => H+ [cytosol] + Paroxetine Mii Glucuronide [cytosol]

877. beta-glucuronidase reaction product export Paroxetine Mii, periplasmatic
   Paroxetine Mii [cytosol] => Paroxetine Mii [periplasm]

878. Paroxetine Mii diffusion extracellular to periplasm
   Paroxetine Mii [extracellular space] <=> Paroxetine Mii [periplasm]

879. Paroxetine Mi Glucuronide diffusion extracellular to periplasm
   Paroxetine Mi Glucuronide [extracellular space] <=> Paroxetine Mi Glucuronide [periplasm]

880. Glucuronate transport in via proton symport Paroxetine Mi Glucuronide, periplasmatic
   H+ [periplasm] + Paroxetine Mi Glucuronide [periplasm] => H+ [cytosol] + Paroxetine Mi Glucuronide [cytosol]

881. beta-glucuronidase reaction product export Paroxetine Mi, periplasmatic
   Paroxetine Mi [cytosol] => Paroxetine Mi [periplasm]

882. Paroxetine Mi diffusion extracellular to periplasm
   Paroxetine Mi [extracellular space] <=> Paroxetine Mi [periplasm]

883. pitavastatin-glucuronide diffusion extracellular to periplasm
   pitavastatin-glucuronide [extracellular space] <=> pitavastatin-glucuronide [periplasm]

884. Glucuronate transport in via proton symport pitavastatin-glucuronide, periplasmatic
   H+ [periplasm] + pitavastatin-glucuronide [periplasm] => H+ [cytosol] + pitavastatin-glucuronide [cytosol]

885. beta-glucuronidase reaction product export pitavastatin, periplasmatic
   pitavastatin [cytosol] => pitavastatin [periplasm]

886. pitavastatin diffusion extracellular to periplasm
   pitavastatin [extracellular space] <=> pitavastatin [periplasm]

887. pravastatin glucuronide diffusion extracellular to periplasm
   pravastatin glucuronide [extracellular space] <=> pravastatin glucuronide [periplasm]

888. Glucuronate transport in via proton symport pravastatin glucuronide, periplasmatic
   H+ [periplasm] + pravastatin glucuronide [periplasm] => H+ [cytosol] + pravastatin glucuronide [cytosol]

889. beta-glucuronidase reaction product export pravastatin, periplasmatic
   pravastatin [cytosol] => pravastatin [periplasm]

890. pravastatin diffusion extracellular to periplasm
   pravastatin [extracellular space] <=> pravastatin [periplasm]

891. Pyridoxamine diffusion extracellular to periplasm
   Pyridoxamine [extracellular space] <=> Pyridoxamine [periplasm]

892. Pyridoxamine transport via ECF transporter, periplasmatic
   ATP [cytosol] + H2O [cytosol] + Pyridoxamine [periplasm] => ADP [cytosol] + H+ [cytosol] + phosphate [cytosol] + Pyridoxamine [cytosol]

893. Pyridoxine diffusion extracellular to periplasm
   Pyridoxine [extracellular space] <=> Pyridoxine [periplasm]

894. Pyridoxine transport via ECF transporter, periplasmatic
   ATP [cytosol] + H2O [cytosol] + Pyridoxine [periplasm] => ADP [cytosol] + H+ [cytosol] + phosphate [cytosol] + Pyridoxine [cytosol]

895. Pyridoxal diffusion extracellular to periplasm
   Pyridoxal [extracellular space] <=> Pyridoxal [periplasm]

896. Pyridoxal transport via ECF transporter, periplasmatic
   ATP [cytosol] + H2O [cytosol] + Pyridoxal [periplasm] => ADP [cytosol] + H+ [cytosol] + phosphate [cytosol] + Pyridoxal [cytosol]

897. Lactam N-Glucuronide Of R406 diffusion extracellular to periplasm
   Lactam N-Glucuronide Of R406 [extracellular space] <=> Lactam N-Glucuronide Of R406 [periplasm]

898. Glucuronate transport in via proton symport Lactam N-Glucuronide Of R406, periplasmatic
   H+ [periplasm] + Lactam N-Glucuronide Of R406 [periplasm] => H+ [cytosol] + Lactam N-Glucuronide Of R406 [cytosol]

899. beta-glucuronidase reaction product export R406, periplasmatic
   R406 [cytosol] => R406 [periplasm]

900. R406 diffusion extracellular to periplasm
   R406 [extracellular space] <=> R406 [periplasm]

901. Glucuronide R529 diffusion extracellular to periplasm
   Glucuronide R529 [extracellular space] <=> Glucuronide R529 [periplasm]

902. Glucuronate transport in via proton symport Glucuronide R529, periplasmatic
   H+ [periplasm] + Glucuronide R529 [periplasm] => H+ [cytosol] + Glucuronide R529 [cytosol]

903. beta-glucuronidase reaction product export R529, periplasmatic
   R529 [cytosol] => R529 [periplasm]

904. R529 diffusion extracellular to periplasm
   R529 [extracellular space] <=> R529 [periplasm]

905. R788 (Fostamatinib) diffusion extracellular to periplasm
   R788 (Fostamatinib) [extracellular space] <=> R788 (Fostamatinib) [periplasm]

906. regorafenib-N-?î?Ö-glucuronide diffusion extracellular to periplasm
   regorafenib-N-ß-glucuronide [extracellular space] <=> regorafenib-N-ß-glucuronide [periplasm]

907. Glucuronate transport in via proton symport regorafenib-glucuronide, periplasmatic
   H+ [periplasm] + regorafenib-N-ß-glucuronide [periplasm] => H+ [cytosol] + regorafenib-N-ß-glucuronide [cytosol]

908. beta-glucuronidase reaction product export regorafenib, periplasmatic
   Regorafenib [cytosol] => Regorafenib [periplasm]

909. Regorafenib diffusion extracellular to periplasm
   Regorafenib [extracellular space] <=> Regorafenib [periplasm]

910. Repaglinide Acyl-Beta-D-Glucuronide diffusion extracellular to periplasm
   Repaglinide Acyl-Beta-D-Glucuronide [extracellular space] <=> Repaglinide Acyl-Beta-D-Glucuronide [periplasm]

911. Glucuronate transport in via proton symport Repaglinide Acyl-Beta-D-Glucuronide, periplasmatic
   H+ [periplasm] + Repaglinide Acyl-Beta-D-Glucuronide [periplasm] => H+ [cytosol] + Repaglinide Acyl-Beta-D-Glucuronide [cytosol]

912. beta-glucuronidase reaction product export Repaglinide, periplasmatic
   Repaglinide [cytosol] => Repaglinide [periplasm]

913. Repaglinide diffusion extracellular to periplasm
   Repaglinide [extracellular space] <=> Repaglinide [periplasm]

914. Riboflavin diffusion extracellular to periplasm
   Riboflavin [extracellular space] <=> Riboflavin [periplasm]

915. riboflavin transport in via proton symport reversible, periplasmatic
   H+ [periplasm] + Riboflavin [periplasm] <=> H+ [cytosol] + Riboflavin [cytosol]

916. D-ribose diffusion extracellular to periplasm
   D-ribose [extracellular space] <=> D-ribose [periplasm]

917. D-ribose transport via ABC system, periplasmatic, EC 3.6.3.17
   ATP [cytosol] + H2O [cytosol] + D-ribose [periplasm] => ADP [cytosol] + H+ [cytosol] + phosphate [cytosol] + D-ribose [cytosol]

918. D-ribose transport out via ABC system, periplasmatic
   ATP [cytosol] + H2O [cytosol] + D-ribose [cytosol] => ADP [cytosol] + H+ [cytosol] + phosphate [cytosol] + D-ribose [periplasm]

919. SKF 104557 Carbamyl Glucuronide diffusion extracellular to periplasm
   SKF 104557 Carbamyl Glucuronide [extracellular space] <=> SKF 104557 Carbamyl Glucuronide [periplasm]

920. Glucuronate transport in via proton symport SKF 104557 Carbamyl Glucuronide, periplasmatic
   H+ [periplasm] + SKF 104557 Carbamyl Glucuronide [periplasm] => H+ [cytosol] + SKF 104557 Carbamyl Glucuronide [cytosol]

Subsystem: Transport, periplasmatic